Methionine Metabolism in Citrobacter freundii CFNIH1
Subsystem of EMBL GEMs Citrobacter freundii CFNIH1, a genome-scale metabolic model of Citrobacter freundii CFNIH1. It holds 17 reactions and 18 genes.
The model file names no subsystems; reactions are grouped by the subsystem or pathway that their identifiers have in BiGG, VMH, KEGG or MetaCyc, so a group may be only a fragment of its pathway.

- L-Homoserine + Succinyl-CoA => CoA + O-Succinyl-L-homoserine in the cytosol. Homoserine O-succinyltransferase (EC 2.3.1.46), encoded by WP_038636171.1.
- L-Cysteine + O-Succinyl-L-homoserine => L-Cystathionine + H+ + Succinate in the cytosol. O-succinylhomoserine lyase (L-cysteine) (EC 2.5.1.48), encoded by WP_038636034.1.
- L-Cystathionine + H2O => L-Homocysteine + Ammonium + Pyruvate in the cytosol. Cystathionine b-lyase (EC 4.4.1.8), encoded by WP_038633870.1 or WP_038637881.1 or WP_038640439.1.
- S-Adenosyl-L-methionine + L-Homocysteine => S-Adenosyl-L-homocysteine + H+ + L-Methionine in the cytosol. Homocysteine S-methyltransferase (EC 2.1.1.10), encoded by WP_038638046.1.
- S-Adenosyl-L-homocysteine + H2O => Adenine + S-Ribosyl-L-homocysteine in the cytosol. S-adenosylhomocysteine nucleosidase (EC 3.2.2.9), encoded by WP_038637386.1 or WP_038637389.1.
- S-Ribosyl-L-homocysteine => 4,5-dihydroxy-2,3-pentanedione + L-Homocysteine in the cytosol. S-ribosylhomocysteine cleavage enzyme (EC 4.4.1.21), encoded by WP_006687194.1.
- 4,5-dihydroxy-2,3-pentanedione => (2R,4S)-2-methyl-2,4-dihydroxydihydrofuran-3-one in the cytosol. 4,5-dihydroxy-2,3-pentanedione cyclization (spontaneous), spontaneous (no gene).
- H2O + (2R,4S)-2-methyl-2,4-dihydroxydihydrofuran-3-one => (2R,4S)-2-methyl-2,3,3,4-tetrahydroxytetrahydrofuran in the cytosol. (2R,4S)-2-methyl-2,3,3,4-tetrahydroxytetrahydrofuran synthesis (spontaneous), spontaneous (no gene).
- L-Homocysteine + S-Methyl-L-methionine => H+ + 2 L-Methionine in the cytosol. Homocysteine Methyltransferase (EC 2.1.1.10), encoded by WP_038638046.1.
- ATP + H2O + L-Methionine => S-Adenosyl-L-methionine + Phosphate + Diphosphate in the cytosol. Methionine adenosyltransferase (EC 2.5.1.6), encoded by WP_006686850.1.
- S-Adenosyl-L-methionine + Cytosine <=> S-Adenosyl-L-homocysteine + H+ + 5-Methylcytosine in the cytosol. Cytosine 5 methyltransferase (EC 2.1.1.37), no gene assigned.
- H2O + L-Methionine => 2-Oxobutanoate + Ammonium + Methanethiol in the cytosol. Methionine g lyase (EC 4.4.1.11), encoded by WP_038635138.1.
- Hydrogen peroxide + L-Methionine => H2O + L-methionine-R-sulfoxide in the cytosol. Methionine oxidation 2 (spontaneous), spontaneous (no gene).
- L-methionine-R-sulfoxide + Reduced thioredoxin => H2O + L-Methionine + Oxidized thioredoxin in the cytosol. L-methionine-R-sulfoxide reductase (EC 1.8.4.14), encoded by (trxA [WP_001280776_1] and WP_006684886.1) or (trxC [WP_003037559_1] and WP_006684886.1).
- 5-Methyltetrahydrofolate + L-Homocysteine => H+ + L-Methionine + 5,6,7,8-Tetrahydrofolate in the cytosol. Methionine synthase (EC 2.1.1.13), encoded by WP_038634475.1 or WP_038636187.1.
- 5-Methyltetrahydrofolate + L-Homocysteine => L-Methionine + 5,6,7,8-Tetrahydrofolate in the cytosol. METS (EC 2.1.1.13), encoded by WP_038634475.1 or WP_038636187.1.
- L-Methionine Sulfoxide + Reduced thioredoxin => H2O + L-Methionine + Oxidized thioredoxin in the cytosol. L-methionine-S-oxide reductase (EC 1.8.4.14), encoded by (trxA [WP_001280776_1] and WP_032940276.1) or (trxA [WP_001280776_1] and WP_038635166.1) or (trxC [WP_003037559_1] and WP_032940276.1) or (trxC [WP_003037559_1] and WP_038635166.1).

Genes: WP_038637386.1, WP_038637389.1, WP_038633870.1, WP_038637881.1, WP_038640439.1, WP_038638046.1, WP_038636171.1, WP_006686850.1, WP_038635138.1, WP_038634475.1, WP_038636187.1, trxA, WP_032940276.1, WP_038635166.1, trxC, WP_006684886.1, WP_006687194.1, WP_038636034.1